Transport, Inner Membrane in an organism or community that the file does not name (part 1 of 2)
Subsystem of SRR9205757.asm1 (Gibbons-Lab/2021_microbiome_course_data), a genome-scale metabolic model of an organism or community that the file does not name. It holds 223 reactions and 84 genes.
The model file names no subsystems; reactions are grouped by the subsystem or pathway that their identifiers have in BiGG, VMH, KEGG or MetaCyc, so a group may be only a fragment of its pathway.

reaction | equation | compartment | EC | gene rule | PMID
12DGR120tipp: 1,2 diacylglycerol transport via flipping (periplasm to cytoplasm, n-C12:0) | 1,2-Diacyl-sn-glycerol (didodecanoyl, n-C12:0) [periplasm] => 1,2-Diacyl-sn-glycerol (didodecanoyl, n-C12:0) [cytosol] | several | - | - | -
12DGR140tipp: 1,2 diacylglycerol transport via flipping (periplasm to cytoplasm, n-C14:0) | 1,2-Diacyl-sn-glycerol (ditetradecanoyl, n-C14:0) [periplasm] => 1,2-Diacyl-sn-glycerol (ditetradecanoyl, n-C14:0) [cytosol] | several | - | - | -
12DGR141tipp: 1,2 diacylglycerol transport via flipping (periplasm to cytoplasm, n-C14:1) | 1,2-Diacyl-sn-glycerol (ditetradec-7-enoyl, n-C14:1) [periplasm] => 1,2-Diacyl-sn-glycerol (ditetradec-7-enoyl, n-C14:1) [cytosol] | several | - | - | -
12DGR160tipp: 1,2 diacylglycerol transport via flipping (periplasm to cytoplasm, n-C16:0) | 1,2-Diacyl-sn-glycerol (dihexadecanoyl, n-C16:0) [periplasm] => 1,2-Diacyl-sn-glycerol (dihexadecanoyl, n-C16:0) [cytosol] | several | - | - | -
12DGR161tipp: 1,2 diacylglycerol transport via flipping (periplasm to cytoplasm, n-C16:1) | 1,2-Diacyl-sn-glycerol (dihexadec-9-enoyl, n-C16:1) [periplasm] => 1,2-Diacyl-sn-glycerol (dihexadec-9-enoyl, n-C16:1) [cytosol] | several | - | - | -
12DGR180tipp: 1,2 diacylglycerol transport via flipping (periplasm to cytoplasm, n-C18:0) | 1,2-Diacyl-sn-glycerol (dioctadecanoyl, n-C18:0) [periplasm] => 1,2-Diacyl-sn-glycerol (dioctadecanoyl, n-C18:0) [cytosol] | several | - | - | -
12DGR181tipp: 1,2 diacylglycerol transport via flipping (periplasm to cytoplasm, n-C18:1) | 1,2-Diacyl-sn-glycerol (dioctadec-11-enoyl, n-C18:1) [periplasm] => 1,2-Diacyl-sn-glycerol (dioctadec-11-enoyl, n-C18:1) [cytosol] | several | - | - | -
12PPDRtpp: (R)-Propane-1,2-diol facilitated transport (periplasm) | (R)-Propane-1,2-diol [periplasm] <=> (R)-Propane-1,2-diol [cytosol] | several | - | k141_24_58 | -
12PPDStpp: (S)-Propane-1,2-diol facilitated transport (periplasm) | (S)-Propane-1,2-diol [periplasm] <=> (S)-Propane-1,2-diol [cytosol] | several | - | k141_24_58 | -
14GLUCANabcpp: 1,4-alpha-D-glucan transport via ABC system (periplasm) | 1,4-alpha-D-glucan [periplasm] + ATP [cytosol] + H2O [cytosol] => 1,4-alpha-D-glucan [cytosol] + ADP [cytosol] + H+ [cytosol] + Phosphate [cytosol] | several | - | k141_190_159 or k141_288_466 | -
25DKGLCNt2rpp: 2 5 diketo D gluconate transport via proton symport  reversible  periplasm | 2,5-diketo-D-gluconate [periplasm] + H+ [periplasm] => 2,5-diketo-D-gluconate [cytosol] + H+ [cytosol] | several | - | - | -
2AGPE120tipp: 2-Acyl-sn-glycero-3-phosphoethanolamine (n-C12:0) transporter via facilitated diffusion (periplasm) | 2-Acyl-sn-glycero-3-phosphoethanolamine (n-C12:0) [periplasm] => 2-Acyl-sn-glycero-3-phosphoethanolamine (n-C12:0) [cytosol] | several | - | - | -
2AGPE140tipp: 2-Acyl-sn-glycero-3-phosphoethanolamine (n-C14:0) transporter via facilitated diffusion (periplasm) | 2-Acyl-sn-glycero-3-phosphoethanolamine (n-C14:0) [periplasm] => 2-Acyl-sn-glycero-3-phosphoethanolamine (n-C14:0) [cytosol] | several | - | - | -
2AGPE141tipp: 2-Acyl-sn-glycero-3-phosphoethanolamine (n-C14:1) transporter via facilitated diffusion (periplasm) | 2-Acyl-sn-glycero-3-phosphoethanolamine (n-C14:1) [periplasm] => 2-Acyl-sn-glycero-3-phosphoethanolamine (n-C14:1) [cytosol] | several | - | - | -
2AGPE161tipp: 2-Acyl-sn-glycero-3-phosphoethanolamine (n-C16:1) transporter via facilitated diffusion (periplasm) | 2-Acyl-sn-glycero-3-phosphoethanolamine (n-C16:1) [periplasm] => 2-Acyl-sn-glycero-3-phosphoethanolamine (n-C16:1) [cytosol] | several | - | - | -
2AGPE180tipp: 2-Acyl-sn-glycero-3-phosphoethanolamine (n-C18:0) transporter via facilitated diffusion (periplasm) | 2-Acyl-sn-glycero-3-phosphoethanolamine (n-C18:0) [periplasm] => 2-Acyl-sn-glycero-3-phosphoethanolamine (n-C18:0) [cytosol] | several | - | - | -
2AGPE181tipp: 2-Acyl-sn-glycero-3-phosphoethanolamine (n-C18:1) transporter via facilitated diffusion (periplasm) | 2-Acyl-sn-glycero-3-phosphoethanolamine (n-C18:1) [periplasm] => 2-Acyl-sn-glycero-3-phosphoethanolamine (n-C18:1) [cytosol] | several | - | - | -
2AGPG120tipp: 2-Acyl-sn-glycero-3-phosphoglycerol (n-C12:0) transporter via facilitated diffusion (periplasm) | 2-Acyl-sn-glycero-3-phosphoglycerol (n-C12:0) [periplasm] => 2-Acyl-sn-glycero-3-phosphoglycerol (n-C12:0) [cytosol] | several | - | - | -
2AGPG141tipp: 2-Acyl-sn-glycero-3-phosphoglycerol (n-C14:1) transporter via facilitated diffusion (periplasm) | 2-Acyl-sn-glycero-3-phosphoglycerol (n-C14:1) [periplasm] => 2-Acyl-sn-glycero-3-phosphoglycerol (n-C14:1) [cytosol] | several | - | - | -
2AGPG160tipp: 2-Acyl-sn-glycero-3-phosphoglycerol (n-C16:0) transporter via facilitated diffusion (periplasm) | 2-Acyl-sn-glycero-3-phosphoglycerol (n-C16:0) [periplasm] => 2-Acyl-sn-glycero-3-phosphoglycerol (n-C16:0) [cytosol] | several | - | - | -
2AGPG161tipp: 2-Acyl-sn-glycero-3-phosphoglycerol (n-C16:1) transporter via facilitated diffusion (periplasm) | 2-Acyl-sn-glycero-3-phosphoglycerol (n-C16:1) [periplasm] => 2-Acyl-sn-glycero-3-phosphoglycerol (n-C16:1) [cytosol] | several | - | - | -
2AGPG181tipp: 2-Acyl-sn-glycero-3-phosphoglycerol (n-C18:1) transporter via facilitated diffusion (periplasm) | 2-Acyl-sn-glycero-3-phosphoglycerol (n-C18:1) [periplasm] => 2-Acyl-sn-glycero-3-phosphoglycerol (n-C18:1) [cytosol] | several | - | - | -
2DHGLCNkt_tpp: 2 ketogluconate transporter | 2-Dehydro-D-gluconate [periplasm] + H+ [periplasm] => 2-Dehydro-D-gluconate [cytosol] + H+ [cytosol] | several | - | - | -
4OXPTNtpp: 4 Oxopentanoate transport via Na symport | 4 Oxopentanoate [periplasm] + Sodium [periplasm] => 4 Oxopentanoate [cytosol] + Sodium [cytosol] | several | - | - | -
ACGAptspp: N-Acetyl-D-glucosamine transport via PEP:Pyr PTS  (periplasm) | N-Acetyl-D-glucosamine [periplasm] + Phosphoenolpyruvate [cytosol] => N-Acetyl-D-glucosamine 6-phosphate [cytosol] + Pyruvate [cytosol] | several | - | k141_287_255 | -
ADEt2rpp: Adenine transport via proton symport (reversible) (periplasm) | Adenine [periplasm] + H+ [periplasm] => Adenine [cytosol] + H+ [cytosol] | several | - | k141_119_70 | -
ADNt2pp: Adenosine transport in via proton symport (periplasm) | Adenosine [periplasm] + H+ [periplasm] => Adenosine [cytosol] + H+ [cytosol] | several | - | k141_311_7 | -
AEPabcpp: AEP transport via ABC system periplasm | 2-Aminoethylphosphonate [periplasm] + ATP [cytosol] + H2O [cytosol] => 2-Aminoethylphosphonate [cytosol] + ADP [cytosol] + H+ [cytosol] + Phosphate [cytosol] | several | - | k141_350_22 | -
ALAALAabcpp: D-alanyl-D-alanine (DalaDala) transport via ABC system (periplasm) | D-Alanyl-D-alanine [periplasm] + ATP [cytosol] + H2O [cytosol] => ADP [cytosol] + D-Alanyl-D-alanine [cytosol] + H+ [cytosol] + Phosphate [cytosol] | several | - | k141_350_22 | -
ALAabcpp: L-alanine transport via ABC system (periplasm) | L-Alanine [periplasm] + ATP [cytosol] + H2O [cytosol] => ADP [cytosol] + L-Alanine [cytosol] + H+ [cytosol] + Phosphate [cytosol] | several | - | k141_114_136 or k141_86_6 or (k141_287_158 and k141_86_6) | -
ALAt2pp: L-alanine transport in via proton symport (periplasm) | L-Alanine [periplasm] + H+ [periplasm] => L-Alanine [cytosol] + H+ [cytosol] | several | - | k141_282_60 | -
ALAt4pp: L-alanine transport in via sodium symport (periplasm) | L-Alanine [periplasm] + Sodium [periplasm] => L-Alanine [cytosol] + Sodium [cytosol] | several | - | k141_119_67 | -
APCtpp: Ampicilin transport  periplasm | Ampicillin [periplasm] => Ampicillin [cytosol] | several | - | - | -
ARGabcpp: L-arginine transport via ABC system (periplasm) | L-Arginine [periplasm] + ATP [cytosol] + H2O [cytosol] => ADP [cytosol] + L-Arginine [cytosol] + H+ [cytosol] + Phosphate [cytosol] | several | 3.6.3.21 | k141_190_145 or k141_300_61 | -
ASPabcpp: L-aspartate transport via ABC system (periplasm) | L-Aspartate [periplasm] + ATP [cytosol] + H2O [cytosol] => ADP [cytosol] + L-Aspartate [cytosol] + H+ [cytosol] + Phosphate [cytosol] | several | 3.6.3.21 | k141_190_21 or k141_300_61 or k141_86_8 | -
ASPtpp: L-aspartate uptake via facillitated diffusion | L-Aspartate [periplasm] <=> L-Aspartate [cytosol] | several | - | k141_300_189 | -
SUCASPtpp: Succinate:aspartate antiporter (periplasm) | L-Aspartate [periplasm] + Succinate [cytosol] <=> L-Aspartate [cytosol] + Succinate [periplasm] | several | - | k141_33_411 | -
SUCCt1pp: Succinate transport via diffusion in (periplasm) | Succinate [periplasm] <=> Succinate [cytosol] | several | - | k141_300_189 | -
SUCFUMtpp: Succinate:fumarate antiporter (periplasm) | Fumarate [periplasm] + Succinate [cytosol] <=> Fumarate [cytosol] + Succinate [periplasm] | several | - | k141_33_411 | -
FUMt1pp: Fumarate transport via diffusion in (periplasm) | Fumarate [periplasm] <=> Fumarate [cytosol] | several | - | k141_300_189 | -
SUCCt2_3pp: Succintate transport via proton symport (3 H) (periplasm) | 3 H+ [periplasm] + Succinate [periplasm] => 3 H+ [cytosol] + Succinate [cytosol] | several | - | k141_33_411 | -
SUCMALtpp: Succinate:malate antiporter (periplasm) | L-Malate [periplasm] + Succinate [cytosol] <=> L-Malate [cytosol] + Succinate [periplasm] | several | - | k141_33_411 | -
SUCTARTtpp: Succinate:D-tartrate antiporter (periplasm) | Succinate [cytosol] + D-tartrate [periplasm] <=> Succinate [periplasm] + D-tartrate [cytosol] | several | - | k141_33_411 | -
TARTRDtpp: D Tartrate facilitated transport periplasm | D-tartrate [periplasm] <=> D-tartrate [cytosol] | several | - | k141_287_93 | -
ASPt2_3pp: L-asparate transport via proton symport (3 H) (periplasm) | L-Aspartate [periplasm] + 3 H+ [periplasm] => L-Aspartate [cytosol] + 3 H+ [cytosol] | several | - | k141_33_411 | -
ASPt2pp: L-aspartate transport in via proton symport (periplasm) | L-Aspartate [periplasm] + H+ [periplasm] => L-Aspartate [cytosol] + H+ [cytosol] | several | - | k141_344_349 | -
BCT1_syn: Bicarbonate transport via ABC system (periplasm) | ATP [cytosol] + H2O [cytosol] + Bicarbonate [periplasm] => ADP [cytosol] + H+ [cytosol] + Bicarbonate [cytosol] + Phosphate [cytosol] | several | - | k141_71_59 | -
CA2abcpp: Calcium transport via ABC system (periplasm) | ATP [cytosol] + Calcium [periplasm] + H2O [cytosol] => ADP [cytosol] + Calcium [cytosol] + H+ [cytosol] + Phosphate [cytosol] | several | 3.6.3.8 | k141_296_74 or k141_300_91 | -
CGLYabcpp: L-Cysteinylglycine (Cys-Gly) transport via ABC system (periplasm) | ATP [cytosol] + Cys Gly [periplasm] + H2O [cytosol] => ADP [cytosol] + Cys Gly [cytosol] + H+ [cytosol] + Phosphate [cytosol] | several | - | k141_350_22 | -
CHLabcpp: Choline transport via ABC system (periplasm) | ATP [cytosol] + Choline [periplasm] + H2O [cytosol] => ADP [cytosol] + Choline [cytosol] + H+ [cytosol] + Phosphate [cytosol] | several | - | k141_253_85 or (k141_253_85 and k141_253_86) | -
CMt2ppi: Chloramphenicol transport via diffusion  periplasm to cytosol | Chloramphenicol [periplasm] => Chloramphenicol [cytosol] | several | - | - | -
CO2tpp: CO2 transporter via diffusion (periplasm) | CO2 [periplasm] <=> CO2 [cytosol] | several | - | none (spontaneous) | -
CRNabcpp: L-carnitine transport via ABC system (periplasm) | ATP [cytosol] + L-Carnitine [periplasm] + H2O [cytosol] => ADP [cytosol] + L-Carnitine [cytosol] + H+ [cytosol] + Phosphate [cytosol] | several | - | k141_253_85 or (k141_253_85 and k141_253_86) | -
CTBTabcpp: Crotonobetaine transport via ABC system (periplasm) | ATP [cytosol] + Crotonobetaine [periplasm] + H2O [cytosol] => ADP [cytosol] + Crotonobetaine [cytosol] + H+ [cytosol] + Phosphate [cytosol] | several | - | k141_253_85 and k141_253_86 | -
CTBTt2rpp: Cronobetaine outward transport (H+ antiport) | Crotonobetaine [periplasm] + H+ [periplasm] <=> Crotonobetaine [cytosol] + H+ [cytosol] | several | - | - | -
CUabcpp: Copper transport via ABC system (periplasm) | ATP [cytosol] + Copper [periplasm] + H2O [cytosol] => ADP [cytosol] + Copper [cytosol] + H+ [cytosol] + Phosphate [cytosol] | several | 3.6.3.4 | k141_300_275 or k141_344_265 | -
CYTDt2pp: Cytidine transport in via proton symport (periplasm) | Cytidine [periplasm] + H+ [periplasm] => Cytidine [cytosol] + H+ [cytosol] | several | - | k141_311_7 | -
Cotpp: Co transport via diffusion (periplasm to cytosol) | Carbon monoxide [periplasm] <=> Carbon monoxide [cytosol] | several | - | none (spontaneous) | -
DADNt2pp: Deoxyadenosine transport in via proton symport (periplasm) | Deoxyadenosine [periplasm] + H+ [periplasm] => Deoxyadenosine [cytosol] + H+ [cytosol] | several | - | k141_311_7 | -
DALAabcpp: D-alanine transport via ABC peptide transporter | D-Alanine [periplasm] + ATP [cytosol] + H2O [cytosol] => ADP [cytosol] + D-Alanine [cytosol] + H+ [cytosol] + Phosphate [cytosol] | several | - | k141_349_82 | -
DCYTt2pp: Deoxycytidine transport in via proton symport (periplasm) | Deoxycytidine [periplasm] + H+ [periplasm] => Deoxycytidine [cytosol] + H+ [cytosol] | several | - | k141_311_7 | -
DGSNt2pp: Deoxyguanosine transport in via proton symport (periplasm) | Deoxyguanosine [periplasm] + H+ [periplasm] => Deoxyguanosine [cytosol] + H+ [cytosol] | several | - | k141_311_7 | -
DINSt2pp: Deoxyinosine transport in via proton symport (periplasm) | Deoxyinosine [periplasm] + H+ [periplasm] => Deoxyinosine [cytosol] + H+ [cytosol] | several | - | k141_311_7 | -
DRIBtpp: Deoxy D ribose transport via proton symport periplasm | Deoxyribose [periplasm] + H+ [periplasm] => Deoxyribose [cytosol] + H+ [cytosol] | several | - | k141_287_18 | -
DURIt2pp: Deoxyuridine transport in via proton symport (periplasm) | Deoxyuridine [periplasm] + H+ [periplasm] => Deoxyuridine [cytosol] + H+ [cytosol] | several | - | k141_311_7 | -
DXYLUDtpp: 1-deoxy-d-xyluose transport | 1-deoxy-D-xylulose [periplasm] + H+ [periplasm] => 1-deoxy-D-xylulose [cytosol] + H+ [cytosol] | several | - | - | -
D_LACt2pp: D-lactate transport via proton symport (periplasm) | H+ [periplasm] + D-Lactate [periplasm] => H+ [cytosol] + D-Lactate [cytosol] | several | - | k141_190_108 | -
FACOAL40t2pp: Fatty-acid--CoA ligase (butanoate transport via vectoral Co-A coupling) | ATP [cytosol] + Butyrate (n-C4:0) [periplasm] + Coenzyme A [cytosol] + H+ [periplasm] => AMP [cytosol] + Butanoyl-CoA [cytosol] + H+ [cytosol] + Diphosphate [cytosol] | several | - | k141_24_41 | -
FACOAL50It2pp: Fatty-acid--CoA ligase (isovalerate transport via vectoral Co-A coupling) | 3-Methylbutanoic acid [periplasm] + ATP [cytosol] + Coenzyme A [cytosol] + H+ [periplasm] => AMP [cytosol] + H+ [cytosol] + Isovaleryl-CoA [cytosol] + Diphosphate [cytosol] | several | - | k141_24_41 | -
FACOAL50t2pp: Fatty-acid--CoA ligase (pentanoate / valerate transport via vectoral Co-A coupling) | ATP [cytosol] + Coenzyme A [cytosol] + H+ [periplasm] + Pentanoate [periplasm] => AMP [cytosol] + H+ [cytosol] + Diphosphate [cytosol] + Pentanoyl-CoA [cytosol] | several | - | k141_24_41 or k141_288_407 or k141_33_366 | -
FALDtpp: Formaldehyde transport via diffusion (periplasm) | Formaldehyde [periplasm] <=> Formaldehyde [cytosol] | several | - | none (spontaneous) | -
FE3Gabcpp: Iron (III) transport via ABC system (GTP) (periplasm) | Iron (Fe3+) [periplasm] + GTP [cytosol] + H2O [cytosol] => Iron (Fe3+) [cytosol] + GDP [cytosol] + H+ [cytosol] + Phosphate [cytosol] | several | - | k141_349_148 | -
FEENTER2tpp: Enterochelin transport2 via ABC system periplasm | ATP [cytosol] + Enterochelin [cytosol] + H2O [cytosol] => ADP [cytosol] + Enterochelin [periplasm] + H+ [cytosol] + Phosphate [cytosol] | several | - | k141_288_45 | -
FRUpts2pp: Fructose transport via PEP:Pyr PTS (f6p generating) (periplasm) | D-Fructose [periplasm] + Phosphoenolpyruvate [cytosol] => D-Fructose 6-phosphate [cytosol] + Pyruvate [cytosol] | several | - | k141_287_255 | -
FRUptspp: D-fructose transport via PEP:Pyr PTS (periplasm) | D-Fructose [periplasm] + Phosphoenolpyruvate [cytosol] => D-Fructose 1-phosphate [cytosol] + Pyruvate [cytosol] | several | - | k141_287_255 | -
FUCtpp: L-fucose transport via proton symport (periplasm) | L-Fucose [periplasm] + H+ [periplasm] => L-Fucose [cytosol] + H+ [cytosol] | several | - | k141_288_236 | -
FUMt2_3pp: Fumarate transport via proton symport (3 H) (periplasm) | Fumarate [periplasm] + 3 H+ [periplasm] => Fumarate [cytosol] + 3 H+ [cytosol] | several | - | k141_33_411 | -
GALCTt2rpp: D-galactarte transport via proton symport, reversible (periplasm) | D-Galactarate [periplasm] + H+ [periplasm] => D-Galactarate [cytosol] + H+ [cytosol] | several | - | k141_190_138 or k141_24_69 | -
GALabcpp: D-galactose transport via ABC system (periplasm) | ATP [cytosol] + D-Galactose [periplasm] + H2O [cytosol] => ADP [cytosol] + D-Galactose [cytosol] + H+ [cytosol] + Phosphate [cytosol] | several | 3.6.3.17 | k141_287_158 | -
GALt2pp: D-galactose transport in via proton symport (periplasm) | D-Galactose [periplasm] + H+ [periplasm] => D-Galactose [cytosol] + H+ [cytosol] | several | - | k141_114_99 or k141_266_111 | -
GLCURt2rpp: D-glucuronate transport via proton symport, reversible (periplasm) | D-Glucuronate [periplasm] + H+ [periplasm] => D-Glucuronate [cytosol] + H+ [cytosol] | several | - | k141_86_262 | -
GLCptspp: D-glucose transport via PEP:Pyr PTS (periplasm) | D-Glucose [periplasm] + Phosphoenolpyruvate [cytosol] => D-Glucose 6-phosphate [cytosol] + Pyruvate [cytosol] | several | - | k141_287_255 | -
GLCt2pp: D-glucose transport in via proton symport (periplasm) | D-Glucose [periplasm] + H+ [periplasm] => D-Glucose [cytosol] + H+ [cytosol] | several | - | k141_114_99 or k141_266_111 or k141_350_145 | -
GLNabcpp: L-glutamine transport via ABC system (periplasm) | ATP [cytosol] + L-Glutamine [periplasm] + H2O [cytosol] => ADP [cytosol] + L-Glutamine [cytosol] + H+ [cytosol] + Phosphate [cytosol] | several | 3.6.3.21 | k141_288_288 | -
GLUABUTt7pp: 4-aminobutyrate/glutamate antiport (periplasm) | 4-Aminobutanoate [cytosol] + L-Glutamate [periplasm] <=> 4-Aminobutanoate [periplasm] + L-Glutamate [cytosol] | several | - | k141_195_5 | -
GLUTARt2rpp: Glutarate reversible transport via symport  periplasm | Glutarate [periplasm] + H+ [periplasm] => Glutarate [cytosol] + H+ [cytosol] | several | - | - | -
GLUabcpp: L-glutamate transport via ABC system (periplasm) | ATP [cytosol] + L-Glutamate [periplasm] + H2O [cytosol] => ADP [cytosol] + L-Glutamate [cytosol] + H+ [cytosol] + Phosphate [cytosol] | several | 3.6.3.21 | k141_190_21 or k141_300_61 or k141_86_8 | -
GLUt2rpp: L-glutamate transport via proton symport, reversible (periplasm) | L-Glutamate [periplasm] + H+ [periplasm] => L-Glutamate [cytosol] + H+ [cytosol] | several | - | k141_344_349 | -
GLYALDtpp: Glyceraldehyde facilitated diffusion (periplasm) | D-Glyceraldehyde [periplasm] <=> D-Glyceraldehyde [cytosol] | several | - | k141_24_58 | -
GLYC3Pt6pp: Glycerol-3-phosphate : phosphate antiporter (periplasm) | Glycerol 3-phosphate [periplasm] + Phosphate [cytosol] => Glycerol 3-phosphate [cytosol] + Phosphate [periplasm] | several | - | k141_288_320 | -
GLYCLTt2rpp: Glycolate transport via proton symport, reversible (periplasm) | Glycolate [periplasm] + H+ [periplasm] => Glycolate [cytosol] + H+ [cytosol] | several | - | k141_190_108 | -
GLYCtpp: Glycerol transport via channel (periplasm) | Glycerol [cytosol] <=> Glycerol [periplasm] | several | - | k141_24_58 (can also be spontaneous) | -
GTHRDabc2pp: Glutathione export via ABC system (cytoplasm to periplasm) | ATP [cytosol] + Reduced glutathione [cytosol] + H2O [cytosol] => ADP [cytosol] + Reduced glutathione [periplasm] + H+ [cytosol] + Phosphate [cytosol] | several | - | k141_195_19 or k141_287_61 or k141_288_45 | -
GUAt2pp: Guanine transport in via proton symport (periplasm) | Guanine [periplasm] + H+ [periplasm] => Guanine [cytosol] + H+ [cytosol] | several | - | k141_119_70 | -
GUAtpp: Guanine transport via diffusion (periplasm) | Guanine [periplasm] <=> Guanine [cytosol] | several | - | k141_119_70 | -
H2Otpp: H2O transport via diffusion (periplasm) | H2O [periplasm] <=> H2O [cytosol] | several | - | k141_24_58 (can also be spontaneous) | -
H2tpp: Hydrogen transport diffusion (periplasm) | Hydrogen [periplasm] <=> Hydrogen [cytosol] | several | - | (k141_235_33 and k141_235_35) (can also be spontaneous) | -
HG2tppi: Mercury  Hg2  transport via diffusion  periplasm to cytoplasm | Mercury charged 2 [periplasm] => Mercury charged 2 [cytosol] | several | - | - | -
HISabcpp: L-histidine transport via ABC system (periplasm) | ATP [cytosol] + H2O [cytosol] + L-Histidine [periplasm] => ADP [cytosol] + H+ [cytosol] + L-Histidine [cytosol] + Phosphate [cytosol] | several | 3.6.3.21 | k141_114_136 or k141_300_61 | -
ILEabcpp: L-isoleucine transport via ABC system (periplasm) | ATP [cytosol] + H2O [cytosol] + L-Isoleucine [periplasm] => ADP [cytosol] + H+ [cytosol] + L-Isoleucine [cytosol] + Phosphate [cytosol] | several | - | k141_300_61 or k141_349_82 or k141_86_6 or (k141_114_136 and k141_86_6) or (k141_287_158 and k141_86_6) | -
INDOLEt2pp: Indole transport via proton symport, irreversible (periplasm) | H+ [periplasm] + Indole [periplasm] => H+ [cytosol] + Indole [cytosol] | several | - | k141_279_29 or (k141_279_29 and k141_350_13) or (k141_279_29 and k141_83_25) | -
LALADGLUtpp: L-alanyl-D-glutamate transport in via proton symport (periplasm) | L-alanine-D-glutamate [periplasm] + H+ [periplasm] => L-alanine-D-glutamate [cytosol] + H+ [cytosol] | several | - | k141_282_60 | -
LALALGLUtpp: L-alanyl-L-glutamate transport in via proton symport (periplasm) | L-alanine-L-glutamate [periplasm] + H+ [periplasm] => L-alanine-L-glutamate [cytosol] + H+ [cytosol] | several | - | k141_282_60 | -
LCTSt3ipp: Lactose transport via proton aniport (periplasm) | H+ [periplasm] + Lactose [cytosol] => H+ [cytosol] + Lactose [periplasm] | several | - | k141_300_131 | -
LEUabcpp: L-leucine transport via ABC system (periplasm) | ATP [cytosol] + H2O [cytosol] + L-Leucine [periplasm] => ADP [cytosol] + H+ [cytosol] + L-Leucine [cytosol] + Phosphate [cytosol] | several | - | k141_114_136 or k141_300_61 or k141_349_82 or k141_86_6 or (k141_114_136 and k141_86_6) or (k141_287_158 and k141_86_6) | -
LYXt2pp: L-Lyxose transport via proton symport (periplasm) | H+ [periplasm] + L-Lyxose [periplasm] => H+ [cytosol] + L-Lyxose [cytosol] | several | - | k141_288_417 | -
L_LACt2rpp: L-lactate reversible transport via proton symport (periplasm) | H+ [periplasm] + L-Lactate [periplasm] => H+ [cytosol] + L-Lactate [cytosol] | several | - | k141_190_108 | -
MALTHXabcpp: Maltohexaose transport via ABC system (periplasm) | ATP [cytosol] + H2O [cytosol] + Maltohexaose [periplasm] => ADP [cytosol] + H+ [cytosol] + Maltohexaose [cytosol] + Phosphate [cytosol] | several | - | k141_190_159 or k141_288_466 | -
MALTabcpp: Maltose transport via ABC system (periplasm) | ATP [cytosol] + H2O [cytosol] + Maltose [periplasm] => ADP [cytosol] + H+ [cytosol] + Maltose [cytosol] + Phosphate [cytosol] | several | 3.6.3.19 | k141_190_159 or k141_288_466 | -
MALTptspp: Maltose transport via PEP:Pyr PTS (periplasm) | Maltose [periplasm] + Phosphoenolpyruvate [cytosol] => Maltose 6'-phosphate [cytosol] + Pyruvate [cytosol] | several | - | k141_287_255 | -
MALt2_3pp: Malate transport via proton symport (3 H) (periplasm) | 3 H+ [periplasm] + L-Malate [periplasm] => 3 H+ [cytosol] + L-Malate [cytosol] | several | - | k141_33_411 | -
MANptspp: D-mannose transport via PEP:Pyr PTS (periplasm) | D-Mannose [periplasm] + Phosphoenolpyruvate [cytosol] => D-Mannose 6-phosphate [cytosol] + Pyruvate [cytosol] | several | - | k141_287_255 | -
MEOHtrpp: Methanol reversible transport via diffusion (periplasm) | Methanol [periplasm] <=> Methanol [cytosol] | several | - | none (spontaneous) | -
METGLCURt2pp: 1-O-methyl-Beta-D-glucuronate transport via proton symport (periplasm) | H+ [periplasm] + 1-O-methyl-Beta-D-glucuronate [periplasm] => H+ [cytosol] + 1-O-methyl-Beta-D-glucuronate [cytosol] | several | - | k141_33_165 | -
METabcpp: L-methionine transport via ABC system (periplasm) | ATP [cytosol] + H2O [cytosol] + L-Methionine [periplasm] => ADP [cytosol] + H+ [cytosol] + L-Methionine [cytosol] + Phosphate [cytosol] | several | - | k141_287_293 or k141_300_61 or (k141_190_145 and k141_287_12) or (k141_287_12 and k141_287_293) | -
MGt2pp: Magnesium transport in via proton symport (periplasm) | H+ [periplasm] + Magnesium [periplasm] => H+ [cytosol] + Magnesium [cytosol] | several | - | k141_24_20 | -
M_XYLtpp: Passive diffusion | M-Xylene [periplasm] <=> M-Xylene [cytosol] | several | - | - | -
N2trpp: Nitrogen exchange, diffusion (periplasm) | Nitrogen [periplasm] <=> Nitrogen [cytosol] | several | - | - | -
NH4t3pp: Ammonia transport out via proton antiport | H+ [periplasm] + Ammonium [cytosol] => H+ [cytosol] + Ammonium [periplasm] | several | - | k141_287_284 | -